GCA_002925905.1 (dienerlab/2026_strain_course): 6-hydroxymethyl-dihydropterin diphosphate biosynthesis I
Organism: an organism or community that the file does not name
10 reactions and 4 genes.

1. GTP 7,8-8,9-dihydrolase, EC 3.5.4.16
   H2O + GTP => 2 H+ + Formate + 7,8-Dihydroneopterin 3'-triphosphate  (cytosol)
   Genes: PRDB01000009_1_194
   KEGG R00424; MetaNetX MNXR100453

2. formamidopyrimidine nucleoside triphosphate amidohydrolase, EC 3.5.4.16
   H2O + Formamidopyrimidine nucleoside triphosphate <=> H+ + Formate + 2,5-Diaminopyrimidine nucleoside triphosphate  (cytosol)
   Genes: PRDB01000009_1_194
   MetaNetX MNXR105382

3. 2,5-Diaminopyrimidine nucleoside triphosphate mutase, EC 3.5.4.16
   2,5-Diaminopyrimidine nucleoside triphosphate <=> 2,5-Diamino-6-(5'-triphosphoryl-3',4'-trihydroxy-2'-oxopentyl)- amino-4-oxopyrimidine  (cytosol)
   Genes: PRDB01000009_1_194
   KEGG R05048; MetaNetX MNXR105383

4. 2-Amino-4-hydroxy-6-(erythro-1,2,3-trihydroxypropyl) dihydropteridine triphosphate hydrolase, EC 3.5.4.16
   2,5-Diamino-6-(5'-triphosphoryl-3',4'-trihydroxy-2'-oxopentyl)- amino-4-oxopyrimidine => H2O + 7,8-Dihydroneopterin 3'-triphosphate  (cytosol)
   Genes: PRDB01000009_1_194
   KEGG R04639; MetaNetX MNXR105370

5. Dihydroneopterin triphosphate pyrophosphatase, EC 3.6.1.67
   H2O + 7,8-Dihydroneopterin 3'-triphosphate => PPi + H+ + Dihydroneopterin phosphate  (cytosol)
   Genes: PRDB01000002_1_411
   KEGG R04638; MetaNetX MNXR97680

6. Dihydroneopterin monophosphate dephosphorylase, EC 3.6.1.-
   Phosphate + Dihydroneopterin <=> H2O + Dihydroneopterin phosphate  (cytosol)
   MetaNetX MNXR97679

7. GTP 8,9-hydrolase, EC 3.5.4.16
   H2O + GTP => H+ + Formamidopyrimidine nucleoside triphosphate  (cytosol)
   Genes: PRDB01000009_1_194
   MetaNetX MNXR105308

8. 2-amino-4-hydroxy-6-(D-erythro-1,2,3-trihydroxypropyl)-7,8-dihydropteridine glycolaldehyde-lyase, EC 4.1.2.25
   Dihydroneopterin => Glycolaldehyde + 6-hydroxymethyl dihydropterin  (cytosol)
   Genes: PRDB01000004_1_105
   MetaNetX MNXR97415

9. ATP:2-amino-4-hydroxy-6-hydroxymethyl-7,8-dihydropteridine 6'-pyrophosphotransferase, EC 2.7.6.3
   ATP + 6-hydroxymethyl dihydropterin => H+ + AMP + 2-Amino-4-hydroxy-6-hydroxymethyl-7-8-dihydropteridinediphosphate  (cytosol)
   Genes: PRDB01000001_1_1106
   KEGG R03503; MetaNetX MNXR100694

10. 2-amino-4-hydroxy-6-hydroxymethyldihydropteridine diphosphokinase, EC 2.7.6.3
   ATP + 2-amino-6-[1-hydroxyethyl]-7-methyl-7,8-dihydropterin => 2 H+ + AMP + [1-(2-amino-7-methyl-4-oxo-7,8-dihydro-3H-pteridin-6-yl)]ethyl diphosphate  (cytosol)
   Genes: PRDB01000001_1_1106

Genes: PRDB01000009_1_194, PRDB01000001_1_1106, PRDB01000004_1_105, PRDB01000002_1_411